Galactose metabolism in Salmonella enterica subsp enterica serovar Enteritidis str 629164 26
Subsystem of AGORA2 Salmonella enterica subsp enterica serovar Enteritidis str 629164 26, a genome-scale metabolic model of Salmonella enterica subsp enterica serovar Enteritidis str 629164 26, version 2.01. It holds 9 reactions and 10 genes.

- D-Galactonate -> 2-Dehydro-3-deoxy-D-galactonate + H2O in the cytosol. galactonate dehydratase (EC 4.2.1.6), encoded by SEEE6426_RS23760.
- 2-Dehydro-3-deoxy-D-galactonate + ATP -> 2-Dehydro-3-deoxy-D-galactonate 6-phosphate + ADP + H+ in the cytosol. 2-dehydro-3-deoxygalactonokinase (EC 2.7.1.58), encoded by SEEE6426_RS23750.
- 2-Dehydro-3-deoxy-D-galactonate 6-phosphate <-> Glyceraldehyde 3-phosphate + Pyruvate in the cytosol. 2-dehydro-3-deoxy-6-phosphogalactonate aldolase (EC 4.1.2.21), encoded by SEEE6426_RS23755.
- ATP + D-Galactose -> ADP + D-galactopyranose 1-phosphate + H+ in the cytosol. Galactokinase (EC 2.7.1.6), encoded by SEEE6426_RS24930.
- D-galactopyranose 1-phosphate + H+ + UTP <-> Diphosphate + UDP-D-galactose(2-) in the cytosol. Galactose-1-Phosphate Uridylyltransferase (EC 2.7.7.10, 2.7.7.64), encoded by SEEE6426_RS24935.
- UDPglucose <-> UDP-D-galactose(2-) in the cytosol. UDPglucose 4-Epimerase (EC 5.1.3.2), encoded by SEEE6426_RS37450 or SEEE6426_RS24940.
- D-galactopyranose 1-phosphate + UDPglucose <-> D-Glucose 1-phosphate + UDP-D-galactose(2-) in the cytosol. UDPglucose-Hexose-1-Phosphate Uridylyltransferase (EC 2.7.7.12), no gene assigned.
- D-Glucose 1-phosphate + H+ + UTP <-> Diphosphate + UDPglucose in the cytosol. UTP-Glucose-1-Phosphate Uridylyltransferase (EC 2.7.7.9), encoded by SEEE6426_RS37490 or SEEE6426_RS34290.
- Galactitol 1-phosphate + NAD+ <-> H+ + NADH + D-Tagatose 6-phosphate in the cytosol. Galactitol-1-phosphate dehydrogenase (EC 1.1.1.251), encoded by SEEE6426_RS44395.